Lactobacillus_SEED_model (zimmmermann-kogadeeva-group/GEMsembler): Folate biosynthesis
Organism: an organism or community that the file does not name
10 reactions and 8 genes.
The model file names no subsystems; reactions are grouped by the subsystem or pathway that their identifiers have in BiGG, VMH, KEGG or MetaCyc, so a group may be only a fragment of its pathway.

- Dihydroneopterin ⇌ Glycolaldehyde + 6-hydroxymethyl dihydropterin in the cytosol_0. 2 amino 4 hydroxy 6 D erythro 1 2 3 trihydroxypropyl 7 8 dihydropteridine glycolaldehyde lyase (EC 4.1.2.25), encoded by WP_003643485.1.
- ATP + 6-hydroxymethyl dihydropterin ⇌ AMP + H+ + 2-Amino-4-hydroxy-6-hydroxymethyl-7-8-dihydropteridinediphosphate in the cytosol_0. ATP 2 amino 4 hydroxy 6 hydroxymethyl 7 8 dihydropteridine 6 pyrophosphotransferase (EC 2.7.6.3), encoded by WP_003642516.1.
- ABEE + 2-Amino-4-hydroxy-6-hydroxymethyl-7-8-dihydropteridinediphosphate → PPi + H+ + Dihydropteroate in the cytosol_0. 2 amino 4 hydroxy 6 hydroxymethyl 7 8 dihydropteridine diphosphate 4 aminobenzoate 2 amino 4 hydroxydihydropteridine 6 methenyltransferase (EC 2.5.1.15), encoded by WP_003642512.1 or WP_003644491.1.
- ABEE + 6-hydroxymethyl dihydropterin ⇌ H2O + Dihydropteroate in the cytosol_0. 2 amino 4 hydroxy 6 hydroxymethyl 7 8 dihydropteridine 4 aminobenzoate 2 amino 4 hydroxydihydropteridine 6 methenyltransferase (EC 2.5.1.15), encoded by WP_003642512.1 or WP_003644491.1.
- ATP + L-Glutamate + Dihydropteroate → ADP + Phosphate + H+ + Dihydrofolate in the cytosol_0. 7,8-dihydropteroate:L-glutamate ligase (ADP-forming) (EC 6.3.2.12, 6.3.2.17), encoded by (WP_011101711.1 or WP_003643484.1) and (WP_011101711.1 or WP_003643484.1).
- H2O + GTP → Formamidopyrimidine nucleoside triphosphate in the cytosol_0. GTP 8 9 hydrolase (EC 3.5.4.16), encoded by WP_003642515.1 or WP_011102113.1.
- H2O + Formamidopyrimidine nucleoside triphosphate ⇌ Formate + H+ + 2,5-Diaminopyrimidine nucleoside triphosphate in the cytosol_0. formamidopyrimidine nucleoside triphosphate amidohydrolase (EC 3.5.4.16), encoded by WP_003642515.1 or WP_011102113.1.
- 2,5-Diaminopyrimidine nucleoside triphosphate ⇌ 2,5-Diamino-6-(5'-triphosphoryl-3',4'-trihydroxy-2'-oxopentyl)- amino-4-oxopyrimidine in the cytosol_0. 2 5 Diaminopyrimidine nucleoside triphosphate mutase (EC 3.5.4.16), encoded by WP_003642515.1 or WP_011102113.1.
- 2,5-Diamino-6-(5'-triphosphoryl-3',4'-trihydroxy-2'-oxopentyl)- amino-4-oxopyrimidine → H2O + 7,8-Dihydroneopterin 3'-triphosphate in the cytosol_0. 2 Amino 4 hydroxy 6 erythro 1 2 3 trihydroxypropyl dihydropteridine triphosphate hydrolase (EC 3.5.4.16), encoded by WP_003642515.1 or WP_011102113.1.
- ATP + L-Glutamate + Tetrahydrofolate → ADP + Phosphate + H+ + THF-L-glutamate in the cytosol_0. Tetrahydrofolate:L-glutamate gamma-ligase (ADP-forming) (EC 6.3.2.17), encoded by (WP_011101711.1 or WP_003643484.1) and (WP_003643484.1 or WP_011101711.1).